# Glyoxylate and dicarboxylate metabolism - Escherichia coli K-12 C3026
KEGG pathway ecoc00630
Organism: Escherichia coli K-12 C3026 (Prokaryotes > Bacteria > Enterobacteria > Escherichia)
Projected from a reference pathway through KEGG orthologs, so not all of it need apply to this organism.
Class: Metabolism > Carbohydrate metabolism

Glyoxylate cycle (module M00012, complete in this genome):
(1) Acetyl-CoA + Oxaloacetate <=> Citrate. Citrate + CoA <=> Acetyl-CoA + H2O + Oxaloacetate (R00351, EC 2.3.3.1, 2.3.3.5). Catalysed by citrate synthase: gltA (C3026_03600); 2-methylcitrate synthase: C3026_01630, C3026_24800.
(2) Citrate <=> cis-Aconitate. Citrate <=> cis-Aconitate + H2O (R01325, EC 4.2.1.3). Catalysed by aconitate hydratase: C3026_03910, C3026_07495; aconitate hydratase 2 / 2-methylisocitrate dehydratase: C3026_00495.
(3) cis-Aconitate <=> Isocitrate. Isocitrate <=> cis-Aconitate + H2O (R01900, EC 4.2.1.3). Catalysed by aconitate hydratase: C3026_03910, C3026_07495; aconitate hydratase 2 / 2-methylisocitrate dehydratase: C3026_00495.
(4) Isocitrate => Glyoxylate. Isocitrate <=> Succinate + Glyoxylate (R00479, EC 4.1.3.1). Catalysed by isocitrate/methylisocitrate lyase: C3026_21690.
(5) Acetyl-CoA + Glyoxylate <=> (S)-Malate. (S)-Malate + CoA <=> Acetyl-CoA + H2O + Glyoxylate (R00472, EC 2.3.3.9). Catalysed by malate synthase: C3026_16280, C3026_21685.
(6) (S)-Malate <=> Oxaloacetate. (S)-Malate + NAD+ <=> Oxaloacetate + NADH + H+ (R00342, EC 1.1.1.37). Catalysed by malate dehydrogenase: C3026_17605.

Further reactions:
Acetyl-CoA => Acetoacetyl-CoA. 2 Acetyl-CoA <=> CoA + Acetoacetyl-CoA (R00238, EC 2.3.1.9). Catalysed by acetyl-CoA C-acetyltransferase: C3026_12430, C3026_15615.
(R)-Methylmalonyl-CoA <=> Succinyl-CoA (R00833, EC 5.4.99.2). Catalysed by methylmalonyl-CoA mutase: C3026_15985.
2-Phosphoglycolate => Glycolate. 2-Phosphoglycolate + H2O <=> Glycolate + Orthophosphate (R01334, EC 3.1.3.18). Catalysed by phosphoglycolate phosphatase: C3026_18370.
Glycolate + Oxygen <=> Glyoxylate + Hydrogen peroxide (R00475, EC 1.1.3.15). Catalysed by glycolate dehydrogenase FAD-linked subunit: C3026_16300; glycolate dehydrogenase FAD-binding subunit: glcE (C3026_16295); glycolate dehydrogenase iron-sulfur subunit: glcF (C3026_16290).
Hydrogen peroxide => Oxygen. 2 Hydrogen peroxide <=> Oxygen + 2 H2O (R00009, EC 1.11.1.6). Catalysed by catalase: katE (C3026_09900).
Glycine => L-Serine. 5,10-Methylenetetrahydrofolate + Glycine + H2O <=> Tetrahydrofolate + L-Serine (R00945, EC 2.1.2.1). Catalysed by glycine hydroxymethyltransferase: C3026_14125.
Hydroxypyruvate => D-Glycerate. D-Glycerate + NAD+ <=> Hydroxypyruvate + NADH + H+ (R01388, EC 1.1.1.81). Catalysed by glyoxylate/hydroxypyruvate/2-ketogluconate reductase: C3026_19260; glyoxylate/hydroxypyruvate reductase: ghrA (C3026_06295).
Hydroxypyruvate => D-Glycerate. D-Glycerate + NADP+ <=> Hydroxypyruvate + NADPH + H+ (R01392, EC 1.1.1.79, 1.1.1.81). Catalysed by glyoxylate/hydroxypyruvate/2-ketogluconate reductase: C3026_19260; glyoxylate/hydroxypyruvate reductase: ghrA.
Glycine => Ammonia. Glycine + Tetrahydrofolate + NAD+ <=> 5,10-Methylenetetrahydrofolate + Ammonia + CO2 + NADH + H+ (R01221, EC 1.4.1.27). Catalysed by glycine cleavage system P protein (glycine dehydrogenase): C3026_15915; dihydrolipoyl dehydrogenase: C3026_00485; glycine cleavage system T protein (aminomethyltransferase): gcvT (C3026_15925).
Glyoxylate => 2-Hydroxy-3-oxopropanoate. 2 Glyoxylate <=> 2-Hydroxy-3-oxopropanoate + CO2 (R00013, EC 4.1.1.47). Catalysed by tartronate-semialdehyde synthase: C3026_02490.
Formate <=> CO2. Formate + NAD+ <=> H+ + CO2 + NADH (R00519, EC 1.17.1.9). Catalysed by formate dehydrogenase major subunit: C3026_21050; formate dehydrogenase iron-sulfur subunit: C3026_21045; formate dehydrogenase subunit gamma: C3026_21040.
Oxalyl-CoA => Formyl-CoA. Oxalyl-CoA <=> Formyl-CoA + CO2 (R01908, EC 4.1.1.8). Catalysed by oxalyl-CoA decarboxylase: C3026_13195.
Formyl-CoA => Oxalyl-CoA + Formate. Formyl-CoA + Oxalate <=> Formate + Oxalyl-CoA (R07290, EC 2.8.3.16). Catalysed by formyl-CoA transferase: C3026_13200.
Glycolaldehyde <=> Glycolate. Glycolaldehyde + NAD+ + H2O <=> Glycolate + NADH + H+ (R01333, EC 1.2.1.21). Catalysed by lactaldehyde dehydrogenase / glycolaldehyde dehydrogenase: C3026_08240.
Glycolate <=> Glyoxylate. Glycolate + NADP+ <=> Glyoxylate + NADPH + H+ (R00465, EC 1.1.1.79). Catalysed by glyoxylate/hydroxypyruvate/2-ketogluconate reductase: C3026_19260; glyoxylate/hydroxypyruvate reductase: ghrA.
Glycolate => Glyoxylate. Glycolate + Acceptor <=> Glyoxylate + Reduced acceptor (R00476, EC 1.1.99.14). Catalysed by glycolate dehydrogenase FAD-linked subunit: C3026_16300; glycolate dehydrogenase FAD-binding subunit: glcE; glycolate dehydrogenase iron-sulfur subunit: glcF.
L-Glutamate => L-Glutamine. ATP + L-Glutamate + Ammonia <=> ADP + Orthophosphate + L-Glutamine (R00253, EC 6.3.1.2). Catalysed by glutamine synthetase: glnA (C3026_20920).
Hydroxypyruvate <=> 2-Hydroxy-3-oxopropanoate (R01394, EC 5.3.1.22). Catalysed by hydroxypyruvate isomerase: C3026_02495.
D-Glycerate <=> 2-Hydroxy-3-oxopropanoate. D-Glycerate + NAD+ <=> 2-Hydroxy-3-oxopropanoate + NADH + H+ (R01745, EC 1.1.1.60). Catalysed by 2-hydroxy-3-oxopropionate reductase: C3026_02500, garR (C3026_17035).
D-Glycerate <=> 2-Hydroxy-3-oxopropanoate. D-Glycerate + NADP+ <=> 2-Hydroxy-3-oxopropanoate + NADPH + H+ (R01747, EC 1.1.1.60). Catalysed by 2-hydroxy-3-oxopropionate reductase: C3026_02500, garR.
D-Glycerate => 2-Phospho-D-glycerate. D-Glycerate + ATP <=> 2-Phospho-D-glycerate + ADP (R08572, EC 2.7.1.165). Catalysed by glycerate 2-kinase: C3026_02520, C3026_17030.
(R,R)-Tartaric acid <=> Oxaloacetate. (R,R)-Tartaric acid <=> Oxaloacetate + H2O (R00339, EC 4.2.1.32). Catalysed by L(+)-tartrate dehydratase alpha subunit: C3026_16725; L(+)-tartrate dehydratase beta subunit: C3026_16730.
4-Hydroxy-2-oxoglutarate <=> Pyruvate + Glyoxylate (R00470, EC 4.1.3.42). Catalysed by 2-dehydro-3-deoxyphosphogluconate aldolase / (4S)-4-hydroxy-2-oxoglutarate aldolase: C3026_10540.
N-Formylderivatives => Formate. 10-Formyltetrahydrofolate + H2O <=> Formate + Tetrahydrofolate (R00944, EC 3.5.1.10). Catalysed by formyltetrahydrofolate deformylase: C3026_07250.
Ethylene glycol <=> Glycolaldehyde. Ethylene glycol + NAD+ <=> Glycolaldehyde + NADH + H+ (R01781, EC 1.1.1.77). Catalysed by lactaldehyde reductase: C3026_15390.
meso-Tartaric acid <=> 2-Hydroxy-3-oxosuccinate. meso-Tartaric acid + NAD+ <=> 2-Hydroxy-3-oxosuccinate + NADH + H+ (R02545, EC 1.1.1.93). Catalysed by tartrate dehydrogenase/decarboxylase / D-malate dehydrogenase: C3026_10260.
(R,R)-Tartaric acid <=> 2-Hydroxy-3-oxosuccinate. (R,R)-Tartaric acid + NAD+ <=> 2-Hydroxy-3-oxosuccinate + NADH + H+ (R06180, EC 1.1.1.93). Catalysed by tartrate dehydrogenase/decarboxylase / D-malate dehydrogenase: C3026_10260.

Modules complete in this genome:
Glyoxylate cycle (M00012)
Glycine cleavage system (M00621)
